Streptococcus_thermophilus (ChildrenGutMicrobialGEMs): Citrate cycle (TCA cycle)
Organism: Streptococcus thermophilus
5 reactions.

- NADP + Isocitrate ⇌ H+ + Oxalosuccinate + NADPH in the cytosol. Isocitrate:NADP+ oxidoreductase (decarboxylating) (EC 1.1.1.42), no gene assigned. KEGG R01899.
- H+ + Oxalosuccinate → CO2 + 2-Oxoglutarate in the cytosol. Oxalosuccinate:NADP+ oxidoreductase (decarboxylating) (EC 1.1.1.42), no gene assigned. KEGG R00268.
- Isocitrate ⇌ H2O + cis-Aconitate in the cytosol. isocitrate hydro-lyase (EC 4.2.1.3), no gene assigned. KEGG R01900.
- Citrate ⇌ H2O + cis-Aconitate in the cytosol. citrate hydro-lyase (EC 4.2.1.3), no gene assigned. KEGG R01325.
- Acetyl-CoA + H2O + Oxaloacetate → H+ + CoA + Citrate in the cytosol. Citrate oxaloacetate-lyase ((pro-3S)-CH2COO- -> acetyl-CoA) (EC 2.3.3.1), no gene assigned. KEGG R00351.